Pathway: Metabolic pathways - Devosia sp. MC521 (part 4 of 6)
KEGG pathway devo01100
Organism: Devosia sp. MC521 (Prokaryotes > Bacteria > Alphaproteobacteria > Devosia)
Derived from the reference map by orthology, which does not show that the pathway is active here.

Further reactions:
- 5-Oxopentanoate <=> Glutarate. 5-Oxopentanoate + NAD+ + H2O <=> Glutarate + NADH + H+ (R02401, EC 1.2.1.20). Catalysed by succinate-semialdehyde dehydrogenase / glutarate-semialdehyde dehydrogenase: H4N61_04985, gabD.
- L-Lysine <=> D-Lysine (R00460, EC 5.1.1.10). Catalysed by amino-acid racemase: H4N61_16530.
- Hydrogenobyrinate a,c diamide <=> Cob(II)yrinate a,c diamide. Hydrogenobyrinate a,c diamide + Cobalt ion + ATP + H2O <=> Cob(II)yrinate a,c diamide + Orthophosphate + ADP + H+ (R05227, EC 6.6.1.2). Catalysed by cobaltochelatase CobS: H4N61_05155, cobS (H4N61_15535); cobaltochelatase CobT: cobT (H4N61_15530).
- Hydroxypyruvate <=> D-Glycerate. D-Glycerate + NAD+ <=> Hydroxypyruvate + NADH + H+ (R01388, EC 1.1.1.26, 1.1.1.81). Catalysed by glyoxylate reductase: H4N61_00155; glyoxylate/hydroxypyruvate reductase: H4N61_01585.
- D-Glycerate <=> 2-Phospho-D-glycerate. D-Glycerate + ATP <=> 2-Phospho-D-glycerate + ADP (R08572, EC 2.7.1.165). Catalysed by glycerate 2-kinase: H4N61_00680.
- UDP-N-acetyl-alpha-D-glucosamine <=> UDP-3-O-(3-hydroxytetradecanoyl)-N-acetylglucosamine. (3R)-3-Hydroxytetradecanoyl-[acyl-carrier protein] + UDP-N-acetyl-alpha-D-glucosamine <=> Acyl-carrier protein + UDP-3-O-(3-hydroxytetradecanoyl)-N-acetylglucosamine (R04567, EC 2.3.1.129). Catalysed by UDP-N-acetylglucosamine acyltransferase: lpxA (H4N61_07755).
- UDP-3-O-(3-hydroxytetradecanoyl)-N-acetylglucosamine <=> UDP-3-O-(3-hydroxytetradecanoyl)-D-glucosamine. UDP-3-O-(3-hydroxytetradecanoyl)-N-acetylglucosamine + H2O <=> UDP-3-O-(3-hydroxytetradecanoyl)-D-glucosamine + Acetate (R04587, EC 3.5.1.108). Catalysed by UDP-3-O-[3-hydroxymyristoyl] N-acetylglucosamine deacetylase: H4N61_11820.
- UDP-3-O-(3-hydroxytetradecanoyl)-D-glucosamine <=> UDP-2,3-bis(3-hydroxytetradecanoyl)glucosamine. UDP-3-O-(3-hydroxytetradecanoyl)-D-glucosamine + (3R)-3-Hydroxytetradecanoyl-[acyl-carrier protein] <=> UDP-2,3-bis(3-hydroxytetradecanoyl)glucosamine + Acyl-carrier protein (R04550, EC 2.3.1.191). Catalysed by UDP-3-O-[3-hydroxymyristoyl] glucosamine N-acyltransferase: lpxD (H4N61_07745).
- UDP-2,3-bis(3-hydroxytetradecanoyl)glucosamine + Lipid X <=> Lipid A disaccharide. UDP-2,3-bis(3-hydroxytetradecanoyl)glucosamine + Lipid X <=> UDP + Lipid A disaccharide (R04606, EC 2.4.1.182). Catalysed by lipid-A-disaccharide synthase: H4N61_07760.
- 2-Phosphoglycolate <=> Glycolate. 2-Phosphoglycolate + H2O <=> Glycolate + Orthophosphate (R01334, EC 3.1.3.18). Catalysed by phosphoglycolate phosphatase: H4N61_10140.
- Hydroxypyruvate <=> D-Glycerate. D-Glycerate + NADP+ <=> Hydroxypyruvate + NADPH + H+ (R01392, EC 1.1.1.79, 1.1.1.81). Catalysed by glyoxylate/hydroxypyruvate reductase: H4N61_01585.
- Riboflavin <=> FMN. ATP + Riboflavin <=> ADP + FMN (R00549, EC 2.7.1.26). Catalysed by riboflavin kinase / FMN adenylyltransferase: H4N61_02115.
- FMN <=> FAD. ATP + FMN <=> Diphosphate + FAD (R00161, EC 2.7.7.2). Catalysed by riboflavin kinase / FMN adenylyltransferase: H4N61_02115.
- Demethylmenaquinol <=> Menaquinol. Demethylmenaquinol + S-Adenosyl-L-methionine <=> Menaquinol + S-Adenosyl-L-homocysteine (R09736, EC 2.1.1.163). Catalysed by demethylmenaquinone methyltransferase / 2-methoxy-6-polyprenyl-1,4-benzoquinol methylase: ubiE.
- D-Xylulose <=> D-Xylulose 5-phosphate. ATP + D-Xylulose <=> ADP + D-Xylulose 5-phosphate (R01639, EC 2.7.1.17). Catalysed by xylulokinase: xylB (H4N61_17595).
- Cob(II)yrinate a,c diamide <=> Adenosyl cobyrinate a,c diamide. 2 ATP + 2 Cob(II)yrinate a,c diamide + [Reduced NADPH---hemoprotein reductase] <=> 2 Triphosphate + 2 Adenosyl cobyrinate a,c diamide + [Oxidized NADPH---hemoprotein reductase] (R12184, EC 2.5.1.17). Catalysed by cob(I)alamin adenosyltransferase: H4N61_15675.
- Adenosyl cobinamide <=> Adenosyl cobinamide phosphate. Adenosyl cobinamide + ATP <=> Adenosyl cobinamide phosphate + ADP (R05221, EC 2.7.1.156). Catalysed by adenosylcobinamide kinase / adenosylcobinamide-phosphate guanylyltransferase: H4N61_02220.
- Adenosyl cobinamide <=> Adenosyl cobinamide phosphate. Adenosyl cobinamide + GTP <=> Adenosyl cobinamide phosphate + GDP (R06558, EC 2.7.1.156). Catalysed by adenosylcobinamide kinase / adenosylcobinamide-phosphate guanylyltransferase: H4N61_02220.
- Adenosyl cobinamide phosphate <=> Adenosine-GDP-cobinamide. Adenosyl cobinamide phosphate + GTP <=> Adenosine-GDP-cobinamide + Diphosphate (R05222, EC 2.7.7.62). Catalysed by adenosylcobinamide kinase / adenosylcobinamide-phosphate guanylyltransferase: H4N61_02220.
- Dimethylbenzimidazole <=> N1-(5-Phospho-alpha-D-ribosyl)-5,6-dimethylbenzimidazole. Nicotinate D-ribonucleotide + Dimethylbenzimidazole <=> Nicotinate + N1-(5-Phospho-alpha-D-ribosyl)-5,6-dimethylbenzimidazole + H+ (R04148, EC 2.4.2.21). Catalysed by nicotinate-nucleotide--dimethylbenzimidazole phosphoribosyltransferase: cobT (H4N61_04045).
- trans-Cinnamate <=> cis-3-(3-Carboxyethenyl)-3,5-cyclohexadiene-1,2-diol. trans-Cinnamate + Oxygen + NADH + H+ <=> cis-3-(3-Carboxyethenyl)-3,5-cyclohexadiene-1,2-diol + NAD+ (R06783, EC 1.14.12.19). Catalysed by 3-phenylpropionate/trans-cinnamate dioxygenase ferredoxin component: H4N61_14310.
- 5-Carboxy-2-pentenoyl-CoA <=> (3S)-3-Hydroxyadipyl-CoA. 5-Carboxy-2-pentenoyl-CoA + H2O <=> (3S)-3-Hydroxyadipyl-CoA (R06942, EC 4.2.1.17). Catalysed by 3-hydroxyacyl-CoA dehydrogenase / enoyl-CoA hydratase / 3-hydroxybutyryl-CoA epimerase: H4N61_14890.
- (3S)-3-Hydroxyadipyl-CoA <=> 3-Oxoadipyl-CoA. (3S)-3-Hydroxyadipyl-CoA + NAD+ <=> 3-Oxoadipyl-CoA + NADH + H+ (R06941, EC 1.1.1.35). Catalysed by 3-hydroxyacyl-CoA dehydrogenase / enoyl-CoA hydratase / 3-hydroxybutyryl-CoA epimerase: H4N61_14890.
- Coproporphyrin III <=> Fe-coproporphyrin III. Fe-coproporphyrin III + 2 H+ <=> Coproporphyrin III + Fe2+ (R11329, EC 4.99.1.9). Catalysed by protoporphyrin/coproporphyrin ferrochelatase: H4N61_12740.
- Nicotinate D-ribonucleotide <=> Deamino-NAD+. ATP + Nicotinate D-ribonucleotide <=> Diphosphate + Deamino-NAD+ (R03005, EC 2.7.7.18). Catalysed by nicotinate-nucleotide adenylyltransferase: H4N61_16495.
- Deamino-NAD+ <=> NAD+. ATP + Deamino-NAD+ + Ammonia <=> AMP + Diphosphate + NAD+ (R00189, EC 6.3.1.5). Catalysed by NAD+ synthase: H4N61_04095.
- L-Leucine <=> 4-Methyl-2-oxopentanoate. L-Leucine + 2-Oxoglutarate <=> 4-Methyl-2-oxopentanoate + L-Glutamate (R01090, EC 2.6.1.42). Catalysed by branched-chain amino acid aminotransferase: H4N61_12805.
- GDP-mannose <=> GDP-L-galactose (R00889, EC 5.1.3.18). Catalysed by GDP-D-mannose 3', 5'-epimerase: H4N61_02790.
- L-Galactose <=> L-Galactono-1,4-lactone. L-Galactose + NAD+ <=> L-Galactono-1,4-lactone + NADH + H+ (R07675, EC 1.1.1.122). Catalysed by D-threo-aldose 1-dehydrogenase: H4N61_08685.
- Isopenicillin N <=> Penicillin N (R04147, EC 5.1.1.17). Catalysed by isopenicillin-N epimerase: H4N61_13030.
- Oxaloacetate <=> L-Aspartate. L-Aspartate + 2-Oxoglutarate <=> Oxaloacetate + L-Glutamate (R00355, EC 2.6.1.1). Catalysed by aspartate aminotransferase: H4N61_12590; aspartate aminotransferase: H4N61_01965.
- Glycine <=> 5-Aminolevulinate. Succinyl-CoA + Glycine <=> 5-Aminolevulinate + CoA + CO2 (R00830, EC 2.3.1.37). Catalysed by 5-aminolevulinate synthase: hemA (H4N61_01720).
- Anthraniloyl-CoA <=> 2-Methylquinolin-4-ol. Anthraniloyl-CoA + 2 Malonyl-CoA <=> 2-Methylquinolin-4-ol + 3 CO2 + 3 CoA (R12049, EC 2.3.1.-). Catalysed by acyl carrier protein: H4N61_04800.
- Indoleglycerol phosphate <=> Indole. Indoleglycerol phosphate <=> Indole + D-Glyceraldehyde 3-phosphate (R02340, EC 4.2.1.20). Catalysed by tryptophan synthase alpha chain: H4N61_17845; tryptophan synthase beta chain: trpB.
- Acetate <=> Acetyl-CoA. ATP + Acetate + CoA <=> AMP + Diphosphate + Acetyl-CoA (R00235, EC 6.2.1.1). Catalysed by acetyl-CoA synthetase: acs (H4N61_11490).
- L-Gulonate <=> L-Gulono-1,4-lactone. L-Gulono-1,4-lactone + H2O <=> L-Gulonate (R02933, EC 3.1.1.17). Catalysed by gluconolactonase: H4N61_09590.
- 5,10-Methylenetetrahydrofolate <=> 5-Methyltetrahydrofolate. 5-Methyltetrahydrofolate + NAD+ <=> 5,10-Methylenetetrahydrofolate + NADH + H+ (R07168, EC 1.5.1.54). Catalysed by methylenetetrahydrofolate reductase (NADH): metF (H4N61_11930).
- 5-Aminopentanal <=> 5-Aminopentanoate. 5-Aminopentanal + NAD+ + H2O <=> 5-Aminopentanoate + NADH + H+ (R12215, EC 1.2.1.19). Catalysed by aminobutyraldehyde dehydrogenase: H4N61_05030.
- Thiamin monophosphate <=> Thiamine. Thiamin monophosphate + H2O <=> Thiamine + Orthophosphate (R02135, EC 3.1.3.100). Catalysed by ribosome biogenesis GTPase / thiamine phosphate phosphatase: rsgA (H4N61_15455).
- 2-trans,6-trans-Farnesal <=> Farnesoic acid. 2-trans,6-trans-Farnesal + NAD+ + H2O <=> Farnesoic acid + NADH + H+ (R08146, EC 1.2.1.3). Catalysed by aldehyde dehydrogenase (NAD+): H4N61_01440.
- Coenzyme F420-0 <=> Coenzyme F420-1. Coenzyme F420-0 + GTP + L-Glutamate <=> Coenzyme F420-1 + GDP + Orthophosphate (R09399, EC 6.3.2.31). Catalysed by coenzyme F420-0:L-glutamate ligase / coenzyme F420-1:gamma-L-glutamate ligase: cofE (H4N61_13630).
- Coenzyme F420-1 <=> Coenzyme F420. Coenzyme F420-1 + GTP + L-Glutamate <=> Coenzyme F420 + GDP + Orthophosphate (R09400, EC 6.3.2.34). Catalysed by coenzyme F420-0:L-glutamate ligase / coenzyme F420-1:gamma-L-glutamate ligase: cofE.
- 5-Hydroxyisourate <=> 5-Hydroxy-2-oxo-4-ureido-2,5-dihydro-1H-imidazole-5-carboxylate. 5-Hydroxyisourate + H2O <=> 5-Hydroxy-2-oxo-4-ureido-2,5-dihydro-1H-imidazole-5-carboxylate (R06601, EC 3.5.2.17). Catalysed by 5-hydroxyisourate hydrolase: uraH (H4N61_13125).
- (S)-Allantoin <=> Allantoate. (S)-Allantoin + H2O <=> Allantoate (R02425, EC 3.5.2.5). Catalysed by allantoinase: puuE (H4N61_13140).
- L-Threonine <=> 2-Oxobutanoate. L-Threonine <=> 2-Oxobutanoate + Ammonia (R00996, EC 4.3.1.19). Catalysed by threonine dehydratase: ilvA (H4N61_14040).
- S-Adenosyl-L-homocysteine <=> S-Ribosyl-L-homocysteine. S-Adenosyl-L-homocysteine + H2O <=> S-Ribosyl-L-homocysteine + Adenine (R00194, EC 3.2.2.9). Catalysed by adenosylhomocysteine nucleosidase: H4N61_09645.
- Ammonia <=> L-Glutamine. ATP + L-Glutamate + Ammonia <=> ADP + Orthophosphate + L-Glutamine (R00253, EC 6.3.1.2). Catalysed by glutamine synthetase: glnA (H4N61_07135).
- (2R)-3-Sulfolactate <=> 3-Sulfopyruvate. (2R)-3-Sulfolactate + NAD+ <=> 3-Sulfopyruvate + NADH + H+ (R07136, EC 1.1.1.37). Catalysed by malate dehydrogenase: mdh.
- L-Tyrosine <=> 3-(4-Hydroxyphenyl)pyruvate. L-Tyrosine + 2-Oxoglutarate <=> 3-(4-Hydroxyphenyl)pyruvate + L-Glutamate (R00734, EC 2.6.1.1, 2.6.1.9). Catalysed by aspartate aminotransferase: H4N61_12590; aspartate aminotransferase: H4N61_01965; histidinol-phosphate aminotransferase: H4N61_11540, H4N61_15760.
- 4-Fumarylacetoacetate <=> Acetoacetate + Fumarate. Acetoacetate + Fumarate <=> 4-Fumarylacetoacetate + H2O (R01364, EC 3.7.1.2). Catalysed by fumarylacetoacetate (FAA) hydrolase: H4N61_04110.
- 3-Oxopropanoate <=> Acetyl-CoA. 3-Oxopropanoate + CoA + NAD+ <=> Acetyl-CoA + CO2 + NADH + H+ (R00705, EC 1.2.1.18, 1.2.1.27). Catalysed by malonate-semialdehyde dehydrogenase (acetylating) / methylmalonate-semialdehyde dehydrogenase: H4N61_00365, H4N61_00635.
- 3-Oxopropanoate <=> Acetyl-CoA. 3-Oxopropanoate + CoA + NADP+ <=> Acetyl-CoA + CO2 + NADPH + H+ (R00706, EC 1.2.1.18). Catalysed by malonate-semialdehyde dehydrogenase (acetylating) / methylmalonate-semialdehyde dehydrogenase: H4N61_00365, H4N61_00635.
- O-Phospho-L-homoserine <=> L-Threonine. O-Phospho-L-homoserine + H2O <=> L-Threonine + Orthophosphate (R01466, EC 4.2.3.1). Catalysed by threonine synthase: H4N61_02380.
- D-Galacturonate <=> D-Tagaturonate (R01983, EC 5.3.1.12). Catalysed by glucuronate isomerase: uxaC.
- Uracil <=> (Z)-3-Ureidoacrylate peracid. Uracil + Reduced FMN + Oxygen <=> (Z)-3-Ureidoacrylate peracid + FMN (R09936, EC 1.14.99.46). Catalysed by flavin reductase: H4N61_05345.
- L-Serine <=> Pyruvate. L-Serine <=> Pyruvate + Ammonia (R00220, EC 4.3.1.17, 4.3.1.19). Catalysed by L-serine dehydratase: H4N61_09755; threonine dehydratase: ilvA.
- 3-Aminopropanal <=> beta-Alanine. 3-Aminopropanal + NAD+ + H2O <=> beta-Alanine + NADH + H+ (R00904, EC 1.2.1.3). Catalysed by aldehyde dehydrogenase (NAD+): H4N61_01440.
- 1D-myo-Inositol 3-phosphate <=> myo-Inositol. 1D-myo-Inositol 3-phosphate + H2O <=> myo-Inositol + Orthophosphate (R01187, EC 3.1.3.25). Catalysed by myo-inositol-1(or 4)-monophosphatase: H4N61_02305, H4N61_09160, H4N61_14005.
- N4-Acetylaminobutanal <=> 4-Acetamidobutanoate. N4-Acetylaminobutanal + NAD+ + H2O <=> 4-Acetamidobutanoate + NADH + H+ (R05050, EC 1.2.1.3). Catalysed by aldehyde dehydrogenase (NAD+): H4N61_01440.
- 6-Phospho-D-gluconate <=> 2-Dehydro-3-deoxy-6-phospho-D-gluconate. 6-Phospho-D-gluconate <=> 2-Dehydro-3-deoxy-6-phospho-D-gluconate + H2O (R02036, EC 4.2.1.12). Catalysed by phosphogluconate dehydratase: H4N61_02240.
- 2-Oxo-2,3-dihydrofuran-5-acetate <=> 3-Oxoadipate. 2-Oxo-2,3-dihydrofuran-5-acetate + H2O <=> 3-Oxoadipate (R02991, EC 3.1.1.24). Catalysed by 3-oxoadipate enol-lactonase: pcaD (H4N61_07460).
- 1-Acyl-sn-glycerol 3-phosphate <=> Phosphatidate. Phosphatidate + CoA <=> 1-Acyl-sn-glycerol 3-phosphate + Acyl-CoA (R02241, EC 2.3.1.51). Catalysed by 1-acyl-sn-glycerol-3-phosphate acyltransferase: H4N61_15735.
- 2,5-Dioxopentanoate <=> 2-Oxoglutarate. 2,5-Dioxopentanoate + NADP+ + H2O <=> 2-Oxoglutarate + NADPH + H+ (R00264, EC 1.2.1.3). Catalysed by aldehyde dehydrogenase (NAD+): H4N61_01440.
- (S)-1-Pyrroline-5-carboxylate <=> L-Proline. L-Proline + NAD+ <=> (S)-1-Pyrroline-5-carboxylate + NADH + H+ (R01248, EC 1.5.1.2). Catalysed by pyrroline-5-carboxylate reductase: H4N61_12815.
- 3-(Methylthio)acryloyl-CoA <=> Methanethiol + Acetaldehyde. 3-(Methylthio)acryloyl-CoA + 2 H2O <=> Acetaldehyde + Methanethiol + CoA + CO2 (R10936, EC 4.2.1.155). Catalysed by (methylthio)acryloyl-CoA hydratase: H4N61_07420.
- dTDP-4-amino-4,6-dideoxy-D-glucose <=> dTDP-4-acetamido-4,6-dideoxy-D-glucose. Acetyl-CoA + dTDP-4-amino-4,6-dideoxy-D-glucose <=> CoA + dTDP-4-acetamido-4,6-dideoxy-D-glucose (R10174, EC 2.3.1.209). Catalysed by dTDP-4-amino-4,6-dideoxy-D-glucose acyltransferase: H4N61_00990.
- Prephenate <=> Phenylpyruvate. Prephenate <=> Phenylpyruvate + H2O + CO2 (R01373, EC 4.2.1.51). Catalysed by prephenate dehydratase: H4N61_01595.
- Phenylpyruvate <=> L-Phenylalanine. L-Phenylalanine + 2-Oxoglutarate <=> Phenylpyruvate + L-Glutamate (R00694, EC 2.6.1.1, 2.6.1.9). Catalysed by aspartate aminotransferase: H4N61_12590; aspartate aminotransferase: H4N61_01965; histidinol-phosphate aminotransferase: H4N61_11540, H4N61_15760.
- Prephenate <=> 3-(4-Hydroxyphenyl)pyruvate. Prephenate + NAD+ <=> 3-(4-Hydroxyphenyl)pyruvate + CO2 + NADH + H+ (R01728, EC 1.3.1.12). Catalysed by cyclohexadieny/prephenate dehydrogenase: H4N61_15755.
- L-Arogenate <=> L-Tyrosine. L-Arogenate + NAD+ <=> L-Tyrosine + CO2 + NADH + H+ (R00732, EC 1.3.1.43). Catalysed by cyclohexadieny/prephenate dehydrogenase: H4N61_15755.
- alpha-D-Glucose 6-phosphate <=> D-Glucose 1-phosphate. D-Glucose 1-phosphate <=> alpha-D-Glucose 6-phosphate (R00959, EC 5.4.2.2). Catalysed by phosphoglucomutase: H4N61_12130.
- L-Ornithine <=> D-Ornithine (R00672, EC 5.1.1.10). Catalysed by amino-acid racemase: H4N61_16530.
- L-Arogenate <=> L-Phenylalanine. L-Arogenate <=> L-Phenylalanine + H2O + CO2 (R00691, EC 4.2.1.51). Catalysed by prephenate dehydratase: H4N61_01595.
- UDP-glucuronate <=> UDP-D-xylose. UDP-glucuronate <=> UDP-D-xylose + CO2 (R01384, EC 4.1.1.35). Catalysed by UDP-glucuronate decarboxylase: H4N61_13655.
- Hexadecanoic acid <=> Palmitoyl-CoA. ATP + Hexadecanoic acid + CoA <=> AMP + Palmitoyl-CoA + Diphosphate (R01280, EC 6.2.1.3). Catalysed by long-chain-fatty-acid---CoA ligase: H4N61_14900.
- Ubiquinone + NADH + H+ => Ubiquinol + NAD+. Ubiquinone + NADH + H+ + 4 H+ <=> Ubiquinol + NAD+ + 4 H+ (R11945, EC 7.1.1.2). Catalysed by NADH-quinone oxidoreductase subunit A: H4N61_07595; NADH-quinone oxidoreductase subunit B: H4N61_07600; NADH-quinone oxidoreductase subunit C: H4N61_07605; NADH-quinone oxidoreductase subunit D: H4N61_07610; NADH-quinone oxidoreductase subunit E: nuoE (H4N61_07615); NADH-quinone oxidoreductase subunit F: nuoF (H4N61_07625); NADH-quinone oxidoreductase subunit G: H4N61_07630; NADH-quinone oxidoreductase subunit H: nuoH (H4N61_07635); NADH-quinone oxidoreductase subunit I: nuoI (H4N61_07640); NADH-quinone oxidoreductase subunit J: H4N61_07645; NADH-quinone oxidoreductase subunit K: nuoK (H4N61_07650); NADH-quinone oxidoreductase subunit L: nuoL (H4N61_07655); NADH-quinone oxidoreductase subunit M: H4N61_07660; NADH-quinone oxidoreductase subunit N: nuoN (H4N61_07665).
- D-Ribose 5-phosphate <=> 5-Phospho-alpha-D-ribose 1-diphosphate. ATP + D-Ribose 5-phosphate <=> AMP + 5-Phospho-alpha-D-ribose 1-diphosphate (R01049, EC 2.7.6.1). Catalysed by ribose-phosphate pyrophosphokinase: H4N61_12845.
- 2-Oxoadipate <=> Glutaryl-CoA. 2-Oxoadipate + CoA + NAD+ <=> Glutaryl-CoA + CO2 + NADH + H+ (R01933, EC 1.2.1.-). Catalysed by dihydrolipoyl dehydrogenase: lpdA, H4N61_13435; 2-oxoglutarate dehydrogenase E2 component (dihydrolipoamide succinyltransferase): odhB.
- 3-Dehydroshikimate <=> 3,4-Dihydroxybenzoate. 3-Dehydroshikimate <=> 3,4-Dihydroxybenzoate + H2O (R01627, EC 4.2.1.118). Catalysed by 3-dehydroshikimate dehydratase: H4N61_04445.
- Malonyl-[acyl-carrier protein] + Hexadecanoyl-[acp] <=> 3-Oxostearoyl-[acp]. Hexadecanoyl-[acp] + Malonyl-[acyl-carrier protein] <=> 3-Oxostearoyl-[acp] + Acyl-carrier protein + CO2 (R07762, EC 2.3.1.179, 2.3.1.41). Catalysed by 3-oxoacyl-[acyl-carrier-protein] synthase I: fabB; 3-oxoacyl-[acyl-carrier-protein] synthase II: fabF.
- 3-Oxostearoyl-[acp] <=> (3R)-3-Hydroxyoctadecanoyl-[acyl-carrier protein]. 3-Oxostearoyl-[acp] + NADPH + H+ <=> (3R)-3-Hydroxyoctadecanoyl-[acyl-carrier protein] + NADP+ (R07763, EC 1.1.1.100). Catalysed by 3-oxoacyl-[acyl-carrier protein] reductase: fabG, H4N61_05545.
- (3R)-3-Hydroxyoctadecanoyl-[acyl-carrier protein] <=> (2E)-Octadecenoyl-[acp]. (3R)-3-Hydroxyoctadecanoyl-[acyl-carrier protein] <=> (2E)-Octadecenoyl-[acp] + H2O (R07764, EC 2.3.1.-, 4.2.1.-). Catalysed by 3-hydroxyacyl-[acyl-carrier-protein] dehydratase: fabZ.
- Retinol <=> Retinal. Retinol + NAD+ <=> Retinal + NADH + H+ (R02124, EC 1.1.1.1). Catalysed by S-(hydroxymethyl)glutathione dehydrogenase / alcohol dehydrogenase: H4N61_10440.
- CoA <=> Acyl-carrier protein. CoA + Apo-[acyl-carrier protein] <=> Adenosine 3',5'-bisphosphate + Acyl-carrier protein (R01625, EC 2.7.8.7). Catalysed by holo-[acyl-carrier protein] synthase: H4N61_05850.
- Pantetheine 4'-phosphate <=> Dephospho-CoA. Dephospho-CoA + H2O <=> Pantetheine 4'-phosphate + AMP (R03036, EC 3.6.1.9). Catalysed by nucleoside triphosphate diphosphatase: mazG (H4N61_08165).
- (S)-3-Hydroxybutanoyl-CoA <=> (R)-3-Hydroxybutanoyl-CoA (R03276, EC 5.1.2.3). Catalysed by 3-hydroxyacyl-CoA dehydrogenase / enoyl-CoA hydratase / 3-hydroxybutyryl-CoA epimerase: H4N61_14890.
- Crotonoyl-CoA <=> Butanoyl-CoA. Butanoyl-CoA + NAD+ <=> Crotonoyl-CoA + NADH + H+ (R01171, EC 1.3.1.44). Catalysed by enoyl-[acyl-carrier protein] reductase / trans-2-enoyl-CoA reductase (NAD+): H4N61_13580.
- 3-Oxopropanoate <=> beta-Alanine. L-Alanine + 3-Oxopropanoate <=> Pyruvate + beta-Alanine (R00907, EC 2.6.1.18). Catalysed by beta-alanine--pyruvate transaminase: H4N61_00370.
- 3-Oxopropanoate <=> beta-Alanine. beta-Alanine + 2-Oxoglutarate <=> 3-Oxopropanoate + L-Glutamate (R00908, EC 2.6.1.19). Catalysed by 4-aminobutyrate aminotransferase / (S)-3-amino-2-methylpropionate transaminase / 5-aminovalerate transaminase: gabT.
- 2-Chloro-3-oxoadipate <=> 2,5-Dichloro-4-oxohex-2-enedioate. 2,5-Dichloro-4-oxohex-2-enedioate + 2 NADH + 2 H+ <=> 2-Chloro-3-oxoadipate + Hydrochloric acid + 2 NAD+ (R06848, EC 1.3.1.32). Catalysed by maleylacetate reductase: H4N61_05140.
- L-Glutamate <=> L-Glutamine. L-Glutamine + H2O <=> L-Glutamate + Ammonia (R00256, EC 3.5.1.2, 6.3.5.5). Catalysed by carbamoyl-phosphate synthase large subunit: carB; carbamoyl-phosphate synthase small subunit: carA; phosphoribosylformylglycinamidine synthase subunit PurQ / glutaminase: purQ.
- 2-Oxoglutarate <=> L-Glutamate. 2 L-Glutamate + NADP+ <=> L-Glutamine + 2-Oxoglutarate + NADPH + H+ (R00114, EC 1.4.1.13). Catalysed by glutamate synthase (NADPH) large chain: gltB; glutamate synthase (NADPH) small chain: H4N61_15085.
- L-Glutamate <=> (S)-1-Pyrroline-5-carboxylate. (S)-1-Pyrroline-5-carboxylate + NAD+ + 2 H2O <=> L-Glutamate + NADH + H+ (R00707, EC 1.2.1.88). Catalysed by RHH-type transcriptional regulator, proline utilization regulon repressor / proline dehydrogenase / delta 1-pyrroline-5-carboxylate dehydrogenase: putA.
- 2-Oxoglutarate <=> L-Glutamate. L-Glutamate + NAD+ + H2O <=> 2-Oxoglutarate + Ammonia + NADH + H+ (R00243, EC 1.4.1.2). Catalysed by glutamate dehydrogenase: H4N61_04170.
- Glyoxylate <=> Glycolate. Glycolate + NADP+ <=> Glyoxylate + NADPH + H+ (R00465, EC 1.1.1.79). Catalysed by glyoxylate/hydroxypyruvate reductase: H4N61_01585.
- (4R)-4-Hydroxy-2-oxoglutarate <=> L-erythro-4-Hydroxyglutamate. L-erythro-4-Hydroxyglutamate + 2-Oxoglutarate <=> (4R)-4-Hydroxy-2-oxoglutarate + L-Glutamate (R05052, EC 2.6.1.1). Catalysed by aspartate aminotransferase: H4N61_12590; aspartate aminotransferase: H4N61_01965.
- L-erythro-4-Hydroxyglutamate <=> L-1-Pyrroline-3-hydroxy-5-carboxylate. L-1-Pyrroline-3-hydroxy-5-carboxylate + NAD+ + 2 H2O <=> L-erythro-4-Hydroxyglutamate + NADH + H+ (R04444, EC 1.2.1.88). Catalysed by RHH-type transcriptional regulator, proline utilization regulon repressor / proline dehydrogenase / delta 1-pyrroline-5-carboxylate dehydrogenase: putA.
- L-erythro-4-Hydroxyglutamate <=> L-1-Pyrroline-3-hydroxy-5-carboxylate. L-1-Pyrroline-3-hydroxy-5-carboxylate + NADP+ + 2 H2O <=> L-erythro-4-Hydroxyglutamate + NADPH + H+ (R04445, EC 1.2.1.88). Catalysed by RHH-type transcriptional regulator, proline utilization regulon repressor / proline dehydrogenase / delta 1-pyrroline-5-carboxylate dehydrogenase: putA.
- L-erythro-4-Hydroxyglutamate <=> L-4-Hydroxyglutamate semialdehyde. L-erythro-4-Hydroxyglutamate + NADH + H+ <=> L-4-Hydroxyglutamate semialdehyde + NAD+ + H2O (R05051, EC 1.2.1.88). Catalysed by RHH-type transcriptional regulator, proline utilization regulon repressor / proline dehydrogenase / delta 1-pyrroline-5-carboxylate dehydrogenase: putA.
- Hydroxypyruvate <=> 2-Hydroxy-3-oxopropanoate (R01394, EC 5.3.1.22). Catalysed by hydroxypyruvate isomerase: H4N61_09240, H4N61_17415.
- Glycine <=> L-Threonine. L-Threonine <=> Glycine + Acetaldehyde (R00751, EC 4.1.2.48). Catalysed by threonine aldolase: ltaE (H4N61_12545).
- L-Aspartate <=> D-Aspartate (R00491, EC 5.1.1.13). Catalysed by aspartate racemase: H4N61_14810.
- Pyruvate <=> (S)-Lactate. (S)-Lactate + 2 Ferricytochrome c <=> Pyruvate + 2 Ferrocytochrome c + 2 H+ (R00196, EC 1.1.2.3). Catalysed by L-lactate dehydrogenase (cytochrome): H4N61_15165.
- Acetate <=> Acetyl adenylate. ATP + Acetate <=> Diphosphate + Acetyl adenylate (R00316, EC 6.2.1.1). Catalysed by acetyl-CoA synthetase: acs.
- Acetyl adenylate <=> Acetyl-CoA. Acetyl adenylate + CoA <=> AMP + Acetyl-CoA (R00236, EC 6.2.1.1). Catalysed by acetyl-CoA synthetase: acs.
- Acetaldehyde <=> Acetate. Acetaldehyde + NAD+ + H2O <=> Acetate + NADH + H+ (R00710, EC 1.2.1.3). Catalysed by aldehyde dehydrogenase (NAD+): H4N61_01440.
- alpha-D-Ribose 1,2-cyclic phosphate 5-phosphate <=> D-Ribose 1,5-bisphosphate. alpha-D-Ribose 1,2-cyclic phosphate 5-phosphate + H2O <=> D-Ribose 1,5-bisphosphate (R10205, EC 3.1.4.55). Catalysed by phosphoribosyl 1,2-cyclic phosphate phosphodiesterase: H4N61_08015.
- D-Ribose 1,5-bisphosphate <=> 5-Phospho-alpha-D-ribose 1-diphosphate. D-Ribose 1,5-bisphosphate + ATP <=> 5-Phospho-alpha-D-ribose 1-diphosphate + ADP (R06836, EC 2.7.4.23). Catalysed by ribose 1,5-bisphosphokinase: phnN (H4N61_00690).
- Pyruvate <=> Acetyl-CoA. Pyruvate + CoA + NAD+ <=> Acetyl-CoA + CO2 + NADH + H+ (R00209, EC 1.2.1.104). Catalysed by pyruvate dehydrogenase E1 component subunit alpha: pdhA (H4N61_08280); pyruvate dehydrogenase E1 component subunit beta: H4N61_08275; pyruvate dehydrogenase E1 component: H4N61_13005; dihydrolipoyl dehydrogenase: lpdA, H4N61_13435; pyruvate dehydrogenase E2 component (dihydrolipoyllysine-residue acetyltransferase): H4N61_08270.
- Pyruvate <=> (R)-Lactate. (R)-Lactate + Acceptor <=> Pyruvate + Reduced acceptor (R00297, EC 1.1.99.6). Catalysed by D-lactate dehydrogenase: H4N61_18045.
- Pyruvate <=> L-Cysteine. L-Cysteine + H2O <=> Hydrogen sulfide + Pyruvate + Ammonia (R00782, EC 4.4.1.13). Catalysed by cysteine-S-conjugate beta-lyase: metC.
- L-Cystine <=> Thiocysteine. L-Cystine + H2O <=> Pyruvate + Ammonia + Thiocysteine (R02408, EC 4.4.1.13). Catalysed by cysteine-S-conjugate beta-lyase: metC.
- L-Cysteate <=> 3-Sulfopyruvate. L-Cysteate + 2-Oxoglutarate <=> 3-Sulfopyruvate + L-Glutamate (R02433, EC 2.6.1.1). Catalysed by aspartate aminotransferase: H4N61_12590; aspartate aminotransferase: H4N61_01965.
- D-Alanine <=> D-Alanyl-D-alanine. ATP + 2 D-Alanine <=> ADP + Orthophosphate + D-Alanyl-D-alanine (R01150, EC 6.3.2.4). Catalysed by D-alanine-D-alanine ligase: H4N61_11840.
- Pyruvate <=> Mercaptopyruvate. Mercaptopyruvate + Thioredoxin <=> Hydrogen sulfide + Pyruvate + Thioredoxin disulfide (R03105, EC 2.8.1.2). Catalysed by thiosulfate/3-mercaptopyruvate sulfurtransferase: H4N61_11630, sseA (H4N61_13250).
- L-Cysteine <=> D-Cysteine (R00903, EC 5.1.1.10). Catalysed by amino-acid racemase: H4N61_16530.
- 3-Sulfinylpyruvate <=> 3-Sulfino-L-alanine. 3-Sulfino-L-alanine + 2-Oxoglutarate <=> 3-Sulfinylpyruvate + L-Glutamate (R02619, EC 2.6.1.1). Catalysed by aspartate aminotransferase: H4N61_12590; aspartate aminotransferase: H4N61_01965.
- L-Cysteine + [Enzyme]-cysteine <=> [Enzyme]-S-sulfanylcysteine. [Enzyme]-cysteine + L-Cysteine <=> [Enzyme]-S-sulfanylcysteine + L-Alanine (R07460, EC 2.8.1.7). Catalysed by cysteine desulfurase: H4N61_07045.
- Mercaptopyruvate <=> L-Cysteine. L-Cysteine + 2-Oxoglutarate <=> Mercaptopyruvate + Glutamate (R00896, EC 2.6.1.1). Catalysed by aspartate aminotransferase: H4N61_12590; aspartate aminotransferase: H4N61_01965.
- Phosphoenolpyruvate <=> Pyruvate. Nucleoside triphosphate + Pyruvate <=> NDP + Phosphoenolpyruvate (R02320, EC 2.7.1.40). Catalysed by pyruvate kinase: pyk.
- Glyoxylate <=> Glycolate. Glycolate + NAD+ <=> Glyoxylate + NADH + H+ (R00717, EC 1.1.1.26). Catalysed by glyoxylate reductase: H4N61_00155.
- 2-Oxoglutarate <=> Succinyl-CoA. 2-Oxoglutarate + CoA + NAD+ <=> Succinyl-CoA + CO2 + NADH + H+ (R08549, EC 1.2.1.105). Catalysed by 2-oxoglutarate dehydrogenase E1 component: H4N61_13460; dihydrolipoyl dehydrogenase: lpdA, H4N61_13435; 2-oxoglutarate dehydrogenase E2 component (dihydrolipoamide succinyltransferase): odhB.
- D-Glutamate <=> D-Glutamine. D-Glutamine + H2O <=> D-Glutamate + Ammonia (R01579, EC 3.5.1.2). Catalysed by phosphoribosylformylglycinamidine synthase subunit PurQ / glutaminase: purQ.
- L-Glutamine <=> D-Glutamine (R00579, EC 5.1.1.10). Catalysed by amino-acid racemase: H4N61_16530.
- 5'-Methylthioadenosine <=> 5'-S-Methyl-5'-thioinosine. 5'-Methylthioadenosine + H2O <=> 5'-S-Methyl-5'-thioinosine + Ammonia (R09660, EC 3.5.4.31). Catalysed by 5-methylthioadenosine/S-adenosylhomocysteine deaminase: H4N61_04295.
- Succinate semialdehyde <=> 2,4-Dihydroxyhept-2-enedioate. Succinate semialdehyde + Pyruvate <=> 2,4-Dihydroxyhept-2-enedioate (R01647, EC 4.1.2.52). Catalysed by 4-hydroxy-2-oxoheptanedioate aldolase: hpaI (H4N61_05520).
- 2-Hydroxy-6-oxoocta-2,4,7-trienoate <=> 3-Vinylcatechol. 3-Vinylcatechol + Oxygen <=> 2-Hydroxy-6-oxoocta-2,4,7-trienoate (R05404, EC 1.13.11.2). Catalysed by catechol 2,3-dioxygenase: H4N61_01195.
- 2-Methylprop-2-enoyl-CoA <=> (S)-3-Hydroxyisobutyryl-CoA. 2-Methylprop-2-enoyl-CoA + H2O <=> (S)-3-Hydroxyisobutyryl-CoA (R04224, EC 4.2.1.17). Catalysed by 3-hydroxyacyl-CoA dehydrogenase / enoyl-CoA hydratase / 3-hydroxybutyryl-CoA epimerase: H4N61_14890.
- (S)-Methylmalonate semialdehyde <=> Propanoyl-CoA. (S)-Methylmalonate semialdehyde + CoA + NAD+ <=> Propanoyl-CoA + CO2 + NADH + H+ (R00935, EC 1.2.1.27). Catalysed by malonate-semialdehyde dehydrogenase (acetylating) / methylmalonate-semialdehyde dehydrogenase: H4N61_00365, H4N61_00635.
- (S)-Methylmalonate semialdehyde <=> Methylmalonate. (S)-Methylmalonate semialdehyde + NAD+ + H2O <=> Methylmalonate + NADH + H+ (R03869, EC 1.2.1.3). Catalysed by aldehyde dehydrogenase (NAD+): H4N61_01440.
- (S)-Methylmalonate semialdehyde <=> L-3-Aminoisobutanoate. L-Alanine + (S)-Methylmalonate semialdehyde <=> Pyruvate + L-3-Aminoisobutanoate (R04187, EC 2.6.1.18). Catalysed by beta-alanine--pyruvate transaminase: H4N61_00370.
- (S)-Methylmalonate semialdehyde <=> L-3-Aminoisobutanoate. L-3-Aminoisobutanoate + 2-Oxoglutarate <=> (S)-Methylmalonate semialdehyde + L-Glutamate (R04188, EC 2.6.1.22). Catalysed by 4-aminobutyrate aminotransferase / (S)-3-amino-2-methylpropionate transaminase / 5-aminovalerate transaminase: gabT.
- Phenylacetic acid <=> Phenylacetaldehyde. Phenylacetaldehyde + NAD+ + H2O <=> Phenylacetic acid + NADH + H+ (R02536, EC 1.2.1.39). Catalysed by phenylacetaldehyde dehydrogenase: H4N61_05135.
- Benzene-1,2,4-triol <=> 2-Maleylacetate. Benzene-1,2,4-triol + Oxygen <=> 2-Maleylacetate (R03891, EC 1.13.11.37). Catalysed by hydroxyquinol 1,2-dioxygenase: H4N61_05190.
- Benzene-1,2,4-triol <=> 3-Hydroxy-cis,cis-muconate. Benzene-1,2,4-triol + Oxygen <=> 3-Hydroxy-cis,cis-muconate (R04061, EC 1.13.11.37). Catalysed by hydroxyquinol 1,2-dioxygenase: H4N61_05190.
- 3-Fumarylpyruvate <=> Fumarate + Pyruvate. 3-Fumarylpyruvate + H2O <=> Fumarate + Pyruvate (R01085, EC 3.7.1.20). Catalysed by fumarylpyruvate hydrolase: H4N61_05445, H4N61_16070.
- L-Phenylalanine <=> 2-Phenylacetamide. L-Phenylalanine + Oxygen <=> 2-Phenylacetamide + CO2 (R00698, EC 1.11.1.21). Catalysed by catalase-peroxidase: katG (H4N61_11965).
- 4-Hydroxyphenylacetaldehyde <=> 4-Hydroxyphenylacetate. 4-Hydroxyphenylacetaldehyde + NAD+ + H2O <=> 4-Hydroxyphenylacetate + NADH + H+ (R02695, EC 1.2.1.39). Catalysed by phenylacetaldehyde dehydrogenase: H4N61_05135.
- Mandelonitrile <=> Prunasin. Prunasin + H2O <=> Mandelonitrile + D-Glucose (R02558, EC 3.2.1.21). Catalysed by beta-glucosidase: H4N61_01975.
- Prunasin <=> Amygdalin. Prunasin + D-Glucose <=> Amygdalin + H2O (R02985, EC 3.2.1.21). Catalysed by beta-glucosidase: H4N61_01975.
- Quercetin <=> Isoquercitrin. Isoquercitrin + H2O <=> Quercetin + beta-D-Glucose (R13065, EC 3.2.1.21). Catalysed by beta-glucosidase: H4N61_01975.
- Ferulate <=> Feruloyl-CoA. Ferulate + CoA + ATP <=> Feruloyl-CoA + Products of ATP breakdown (R05744, EC 6.2.1.34). Catalysed by trans-feruloyl-CoA synthase: H4N61_07400.
- 4-Coumaryl alcohol <=> p-Hydroxyphenyl lignin (R04007, EC 1.11.1.21). Catalysed by catalase-peroxidase: katG.
- Coniferyl alcohol <=> Guaiacyl lignin (R02596, EC 1.11.1.21). Catalysed by catalase-peroxidase: katG.
- Sinapyl alcohol <=> Syringyl lignin (R03919, EC 1.11.1.21). Catalysed by catalase-peroxidase: katG.
- Itaconate <=> Itaconyl-CoA. ATP + Itaconate + CoA <=> ADP + Orthophosphate + Itaconyl-CoA (R02404, EC 6.2.1.5). Catalysed by succinyl-CoA synthetase alpha subunit: sucD; succinyl-CoA synthetase beta subunit: sucC.
- Glycerone phosphate <=> Methylglyoxal. Glycerone phosphate <=> Methylglyoxal + Orthophosphate (R01016, EC 4.2.3.3). Catalysed by methylglyoxal synthase: H4N61_15925.
